Starch and sucrose metabolism - Rhizobium sp. BT03
KEGG pathway rhiz00500
Organism: Rhizobium sp. BT03 (Prokaryotes > Bacteria > Alphaproteobacteria > Rhizobium)
Genes are placed on KEGG's reference pathway by orthology. The organism may not use every step.
Only part of this genome's gene assignments is listed here.
Class: Metabolism > Carbohydrate metabolism

[Trehalose biosynthesis, D-glucose-1P => trehalose (module M00565, complete in this genome)]
Step 1: D-Glucose 1-phosphate => ADP-glucose. ATP + D-Glucose 1-phosphate <=> Diphosphate + ADP-glucose (R00948, EC 2.7.7.27). Catalysed by glucose-1-phosphate adenylyltransferase: glgC (QMO80_003273).
Step 2: ADP-glucose => Amylose. ADP-glucose + Amylose <=> ADP + Amylose (R02421, EC 2.4.1.21). Catalysed by starch synthase: glgA (QMO80_003272).
Step 3: Amylose <=> Starch (R02110, EC 2.4.1.18). Catalysed by 1,4-alpha-glucan branching enzyme: glgB (QMO80_003274), glgB (QMO80_004566).
Step 4: Starch => Maltodextrin. Starch + n H2O <=> (n+1) Maltodextrin (R11261, EC 3.2.1.68). Catalysed by isoamylase: glgX (QMO80_005397).
Step 5: Maltodextrin <=> 1-alpha-D-[(1->4)-alpha-D-Glucosyl](n-1)-alpha-D-glucopyranoside (R01824, EC 5.4.99.15). Catalysed by (1->4)-alpha-D-glucan 1-alpha-D-glucosylmutase: treY (QMO80_005229).
Step 6: 1-alpha-D-[(1->4)-alpha-D-Glucosyl](n-1)-alpha-D-glucopyranoside => alpha,alpha-Trehalose. 1-alpha-D-[(1->4)-alpha-D-Glucosyl](n-1)-alpha-D-glucopyranoside + H2O <=> alpha,alpha-Trehalose + Maltodextrin (R11256, EC 3.2.1.141). Catalysed by maltooligosyltrehalose trehalohydrolase: treZ (QMO80_004584).

[Glycogen degradation, glycogen => glucose-6P (module M00855, complete in this genome)]
Step 1: Starch => D-Glucose 1-phosphate. Starch + Orthophosphate <=> Amylose + D-Glucose 1-phosphate (R02111, EC 2.4.1.1). Catalysed by 4-alpha-glucanotransferase: malQ (QMO80_004585); glycogen debranching enzyme: glgX (QMO80_003270).
Step 2: D-Glucose 1-phosphate <=> D-Glucose 6-phosphate (R08639, EC 5.4.2.2). Catalysed by phosphoglucomutase: QMO80_003271.

[Further reactions]
D-Glucose 1-phosphate => UDP-glucose. UTP + D-Glucose 1-phosphate <=> Diphosphate + UDP-glucose (R00289, EC 2.7.7.9). Catalysed by UTP--glucose-1-phosphate uridylyltransferase: galU (QMO80_003310).
D-Glucose 1-phosphate => CDP-glucose. CTP + D-Glucose 1-phosphate <=> Diphosphate + CDP-glucose (R00956, EC 2.7.7.33). Catalysed by glucose-1-phosphate cytidylyltransferase: rfbF (QMO80_002350).
D-Glucose 6-phosphate <=> D-Fructose 6-phosphate (R00771, EC 5.3.1.9). Catalysed by glucose-6-phosphate isomerase: pgi (QMO80_002086).
UDP-glucose + D-Glucose 6-phosphate => alpha,alpha'-Trehalose 6-phosphate. UDP-glucose + alpha-D-Glucose 6-phosphate <=> UDP + alpha,alpha'-Trehalose 6-phosphate (R02737, EC 2.4.1.15). Catalysed by trehalose 6-phosphate synthase: otsA (QMO80_002087).
alpha,alpha'-Trehalose 6-phosphate => alpha,alpha-Trehalose. alpha,alpha'-Trehalose 6-phosphate + H2O <=> alpha,alpha-Trehalose + Orthophosphate (R02778, EC 3.1.3.12). Catalysed by trehalose 6-phosphate phosphatase: otsB (QMO80_006066).
Starch <=> Dextrin + Maltose (R02112, EC 3.2.1.1). Catalysed by maltose alpha-D-glucosyltransferase / alpha-amylase: treS (QMO80_004565).
Maltose <=> alpha,alpha-Trehalose (R01557, EC 5.4.99.16). Catalysed by maltose alpha-D-glucosyltransferase / alpha-amylase: treS.
Maltose => D-Glucose + Amylose. Amylose + n D-Glucose <=> n Maltose (R05196, EC 2.4.1.25). Catalysed by 4-alpha-glucanotransferase: malQ.
Maltodextrin => Maltose. Maltodextrin + H2O <=> Maltose (R11262, EC 3.2.1.1). Catalysed by maltose alpha-D-glucosyltransferase / alpha-amylase: treS.
UDP-glucose => Cellulose. UDP-glucose + Cellulose <=> UDP + Cellulose (R02889, EC 2.4.1.12). Catalysed by cellulose synthase (UDP-forming): bcsA (QMO80_001042).

[Modules complete in this genome]
Trehalose biosynthesis, D-glucose-1P => trehalose (M00565)
Glycogen degradation, glycogen => glucose-6P (M00855)
Glycogen biosynthesis, glucose-1P => glycogen/starch (M00854)
